ABC transporters - Streptococcus equi subsp. zooepidemicus CY
KEGG pathway sequ02010
Organism: Streptococcus equi subsp. zooepidemicus CY (Prokaryotes > Bacteria > Bacilli > Streptococcus)
Derived from the reference map by orthology, which does not show that the pathway is active here.
Class: Environmental Information Processing > Membrane transport

[Interactions and regulation (reference wiring, genes placed by orthology)]
  Orthophosphate is linked to the complex of pstB/Q426_04585 [pstB]/Q426_02335 [pstB] + Q426_04595 [pstA]/Q426_02330 [pstA] + Q426_04600 [pstC]/Q426_02325 [pstC] + Q426_04605 [pstS]/Q426_02320 [pstS] (relation type not given).
  L-Glutamine is linked to the complex of Q426_02750 [glnQ] + Q426_02755 [glnH] (relation type not given).
  Spermidine/Putrescine is linked to the complex of Q426_03805 [potA] + Q426_03810 [potB] + Q426_03815 [potC] + Q426_03820 [potD] (relation type not given).
  Fe3+ is linked to Q426_03160 [afuA] (relation type not given).
  L-Cystine is linked to the complex of Q426_00960 [tcyC] + Q426_03295 [tcyB]/Q426_00955 [tcyB] + Q426_00945 [tcyA]/Q426_03290 [tcyA]/Q426_00450 [tcyA] (relation type not given).
  L-Arginine/L-Lysine/L-Histidine is linked to the complex of Q426_05005 [artP] + Q426_06265 [artQ] + Q426_06260 [artR] (relation type not given).
  Maltose/Maltodextrin is linked to Q426_10280 [msmX] (relation type not given).
  Betaine/Choline/L-Proline is linked to the complex of Q426_08375 [proV] + Q426_08370 [proW] (relation type not given).
  Betaine/Choline/L-Proline is linked to the complex of Q426_03910 [opuA] + Q426_03915 [opuC] (relation type not given).
  Galactose oligosaccharide/Cyclomaltodextrin/Maltodextrin is linked to the complex of Q426_10280 [msmX] + Q426_02815 [ganQ]/Q426_02825 [ganQ] + Q426_02810 [ganP]/Q426_02830 [ganP] + Q426_02795 [cycB]/Q426_02835 [cycB] (relation type not given).
  L-Lysine is linked to the complex of Q426_00265 [lysY] + Q426_00270 [lysX1] (relation type not given).
  Bacitracin is linked to the complex of Q426_04200 [braD] + Q426_04195 [braE] (relation type not given).
  Melibiose/Raffinose/Isomaltotriose is linked to Q426_10280 [msmX] (relation type not given).
  Mannitol/D-Sorbitol is linked to Q426_10280 [msmX] (relation type not given).
  D-Methionine is linked to the complex of Q426_00465 [metN] + Q426_00470 [metI] + Q426_00455 [metQ] (relation type not given).
  Sucrose/Maltose/alpha,alpha-Trehalose is linked to Q426_10280 [msmX] (relation type not given).
  Aldotetraouronic acid is linked to the complex of Q426_01310 [lplC] + Q426_01305 [lplB] + Q426_01315 [lplA] (relation type not given).
  Oligopeptide is linked to the complex of Q426_07820 [oppF]/Q426_00350 [oppF] + Q426_07825 [oppD]/Q426_00345 [oppD] + Q426_07830 [oppC]/Q426_00340 [oppC] + Q426_07835 [oppB]/Q426_00335 [oppB] + Q426_07840 [oppA]/Q426_00330 [oppA] (relation type not given).
  Nickel(2+) is linked to the complex of Q426_01560 [nikE] + Q426_01555 [nikD] + Q426_01550 [nikC] + Q426_01545 [nikB] + Q426_01540 [nikA] (relation type not given).
  Cellobiose is linked to Q426_10280 [msmX] (relation type not given).
  alpha-1,5-L-Arabinobiose/alpha-1,5-L-Arabinotriose/alpha-1,5-L-Arabinotetraose is linked to Q426_10280 [msmX] (relation type not given).
  Chitobiose is linked to Q426_10280 [msmX] (relation type not given).
  D-Glucose/D-Mannose is linked to Q426_10280 [msmX] (relation type not given).
  Adenosine/Inosine/Uridine is linked to the complex of Q426_04480 [bmpA] + Q426_04465 [nupC] + Q426_04475 [nupA] + Q426_04470 [nupB] (relation type not given).
  Zinc cation is linked to the complex of Q426_08795 [znuC] + Q426_08790 [znuB] + Q426_10525 [znuA]/Q426_04010 [znuA]/Q426_05470 [znuA] (relation type not given).
  Fe2+/Fe3+/Copper is linked to the complex of Q426_01480 [mtsB] + Q426_01485 [mtsC] + Q426_01475 [mtsA] (relation type not given).
  AI-2/D-Ribose/D-Xylose is linked to the complex of Q426_06905 [rbsA] + rbsC + Q426_06895 [rbsB] (relation type not given).
  Biotin is linked to Q426_08310 [bioY] (relation type not given).
  Biotin is linked to the complex of Q426_09560 [ecfT]/Q426_07395 [ecfT] + cbiO + Q426_08310 [bioY] (relation type not given).

[Genes]
  Q426_03160: iron ABC transporter substrate-binding protein [K02012]
  Q426_03820: spermidine/putrescine ABC transporter substrate-binding protein [K11069]
  Q426_03815: spermidine/purescine ABC transporter permease [K11070]
  Q426_03810: spermidine/putrescine ABC transporter permease [K11071]
  Q426_03805: spermidine/putrescine ABC transporter ATP-binding protein [K11072; EC 7.6.2.11]
  Q426_08370: glycine/betaine ABC transporter permease [K02001, K02002]
  Q426_08375: glycine/betaine ABC transporter ATP-binding protein [K02000; EC 7.6.2.9]
  Q426_03915: glycine/betaine ABC transporter permease [K05845, K05846]
  Q426_03910: glycine/betaine ABC transporter ATP-binding protein [K05847; EC 7.6.2.9]
  Q426_10280: sugar ABC transporter ATP-binding protein [K10112; EC 7.5.2.-]
  Q426_02795: sugar ABC transporter substrate-binding protein [K15770]
  Q426_02835: maltose ABC transporter substrate-binding protein [K15770]
  Q426_02810: sugar ABC transporter permease [K15771]
  Q426_02830: sugar ABC transporter permease [K15771]
  Q426_02815: sugar ABC transporter permease [K15772]
  Q426_02825: sugar ABC transporter permease [K15772]
  Q426_01315: ABC transporter substrate-binding protein [K17318]
  Q426_01305: sugar ABC transporter permease [K17319]
  Q426_01310: sugar ABC transporter permease [K17320]
  Q426_04480: membrane protein [K07335]
  Q426_04470: branched-chain amino acid ABC transporter permease [K23535]
  Q426_04465: sugar ABC transporter permease [K23536]
  Q426_04475: heme ABC transporter ATP-binding protein [K23537]
  Q426_06895: D-ribose-binding protein [K10439]
  rbsC (Q426_06900): ribose ABC transporter permease [K10440]
  Q426_06905: D-ribose transporter ATP binding protein [K10441; EC 7.5.2.7]
  Q426_06910: ribose pyranase [K06726; EC 5.4.99.62]
  Q426_04605: phosphate-binding protein [K02040]
  Q426_02320: phosphate ABC transporter substrate-binding protein [K02040]
  Q426_04600: phosphate ABC transporter permease [K02037]
  Q426_02325: phosphate ABC transporter permease [K02037]
  Q426_04595: phosphate ABC transporter permease [K02038]
  Q426_02330: phosphate ABC transporter permease [K02038]
  Q426_04585: phosphate ABC transporter ATP-binding protein [K02036; EC 7.3.2.1]
  pstB (Q426_04590): phosphate ABC transporter ATP-binding protein [K02036; EC 7.3.2.1]
  Q426_02335: phosphate ABC transporter ATP-binding protein [K02036; EC 7.3.2.1]
  Q426_02755: amino acid ABC transporter permease [K10036, K10037]
  Q426_02750: methionine ABC transporter ATP-binding protein [K10038; EC 7.4.2.1]
  Q426_00945: amino acid ABC transporter substrate-binding protein [K02424]
  Q426_03290: ABC transporter substrate-binding protein [K02424]
  Q426_00450: amino acid ABC transporter substrate-binding protein [K02424]
  Q426_03295: amino acid ABC transporter permease [K10009]
  Q426_00955: amino acid ABC transporter permease [K10009]
  Q426_00960: peptide ABC transporter ATP-binding protein [K10010; EC 7.4.2.1]
  Q426_05005: amino acid ABC transporter substrate-binding protein [K23059]
  Q426_06265: glutamine ABC transporter permease [K17077]
  Q426_06260: amino acid ABC transporter ATP-binding protein [K23060; EC 7.4.2.1]
  Q426_00270: glutamine ABC transporter substrate-binding protein [K17073]
  Q426_00265: amino acid ABC transporter ATP-binding protein [K17076]
  Q426_00455: O-sialoglycoprotein endopeptidase [K02073]
  Q426_00470: methionine ABC transporter permease [K02072]
  Q426_00465: peptide ABC transporter ATP-binding protein [K02071]
  Q426_07840: ABC transporter substrate-binding protein [K15580]
  Q426_00330: peptide-binding protein [K15580]
  Q426_07835: peptide ABC transporter permease [K15581]
  Q426_00335: peptide ABC transporter permease [K15581]
  Q426_07830: peptide ABC transporter permease [K15582]
  Q426_00340: peptide ABC transporter permease [K15582]
  Q426_07825: peptide ABC transporter ATP-binding protein [K15583]
  Q426_00345: peptide ABC transporter ATP-binding protein [K15583]
  Q426_07820: peptide ABC transporter ATP-binding protein [K10823]
  Q426_00350: peptide ABC transporter substrate-binding protein [K10823]
  Q426_01540: nickel ABC transporter substrate-binding protein [K15584]
  Q426_01545: peptide ABC transporter permease [K15585]
  Q426_01550: peptide ABC transporter permease [K15586]
  Q426_01555: peptide ABC transporter ATP-binding protein [K15587; EC 7.2.2.11]
  Q426_01560: peptide ABC transporter ATP-binding protein [K10824; EC 7.2.2.11]
  Q426_10525: adhesion protein [K09815]
  Q426_04010: adhesion protein [K09815]
  Q426_05470: zinc-binding protein [K09815]
  Q426_08790: zinc ABC transporter permease [K09816]
  Q426_08795: manganese ABC transporter ATP-binding protein [K09817; EC 7.2.2.20]
  Q426_01475: manganese ABC transporter substrate-binding protein [K11704]
  Q426_01485: membrane protein [K11705]
  Q426_01480: zinc ABC transporter ATP-binding protein [K11706]
  Q426_08310: biotin biosynthesis protein BioC [K03523]
  Q426_09560: transporter [K16785]
  Q426_07395: cobalt transporter CbiQ [K16785]
  cbiO (Q426_09550): cobalt ABC transporter ATP-binding protein [K16786; EC 7.-.-.-]
  cbiO (Q426_09555): cobalt ABC transporter ATP-binding protein [K16787; EC 7.-.-.-]
  Q426_02125: lantibiotic ABC transporter permease [K20491]
  Q426_02130: lantibiotic transporter [K20492]
  Q426_02120: lantibiotic ABC transporter ATP-binding protein [K20490]
  Q426_04195: ABC transporter permease [K19084]
  Q426_04200: macrolide ABC transporter ATP-binding protein [K19083]
  Q426_05535: cell division protein FtsX [K09811]
  Q426_05540: macrolide ABC transporter ATP-binding protein [K09812]
  Q426_08175: multidrug ABC transporter ATP-binding protein [K18891]
  Q426_08170: multidrug ABC transporter permease [K18892]
  Q426_03655: ABC transporter ATP-binding protein [K18216]
  Q426_03660: ABC transporter ATP-binding protein [K18217]
  Q426_03630: multidrug ABC transporter ATP-binding protein [K18887]
  Q426_03635: ABC transporter [K18888]
  Q426_01215: peptide ABC transporter ATP-binding protein [K20344]
  Q426_09775: ABC transporter ATP-binding protein [K18231]
